I46 (AGStecher/OMM12-Resource): L-cysteine biosynthesis III (from L-homocysteine)
Organism: [Clostridium] innocuum
10 reactions and 5 genes.

- L-Serine + Homocysteine <-> H2O + Cystathionine in the cytosol. L-Serine hydro-lyase (adding homocysteine) (EC 4.2.1.22, 4.2.1.21), encoded by QQR25275_1 or QQR25909_1.
- H2O + Cystathionine -> NH3 + 2-Oxobutyrate + L-Cysteine in the cytosol. L-cystathionine cysteine-lyase (deaminating; 2-oxobutanoate-forming) (EC 4.4.1.1, 4.2.1.15), encoded by QQR25940_1 or QQR26021_1.
- H2O + L-Cysteine -> H+ + Pyruvate + NH3 + H2S in the cytosol. L-Cysteine hydrogen-sulfide-lyase (deaminating; pyruvate-forming) (EC 4.4.1.13, 4.4.1.6, 4.4.1.8), encoded by QQR25940_1 or QQR26021_1 or QQR27932_1.
- H2O + L-Cystine <-> Pyruvate + NH3 + Thiocysteine in the cytosol. L-Cystine L-Cysteine-lyase (deaminating) (EC 4.4.1.13, 4.4.1.6, 4.4.1.8), encoded by QQR25940_1 or QQR26021_1 or QQR27932_1.
- H+ + L-Serine + H2S <-> H2O + L-Cysteine in the cytosol. L-serine hydro-lyase (adding hydrogen sulfide, L-cysteine-forming) (EC 4.2.1.22, 4.2.1.21), encoded by QQR25275_1 or QQR25909_1.
- H2O + Selenomethionine <-> NH3 + 2-Oxobutyrate + Methaneselenol in the cytosol. Selenomethionine methanethiol-lyase (deaminating) (EC 4.4.1.11), encoded by QQR25940_1 or QQR26021_1.
- H2O + Selenocystathionine <-> NH3 + 2-Oxobutyrate + Selenocysteine in the cytosol. Selenocystathionine Lysteine-lyase (deaminating) (EC 4.4.1.1, 4.2.1.15), encoded by QQR25940_1 or QQR26021_1.
- L-Serine + Selenohomocysteine <-> H2O + Selenocystathionine in the cytosol. L-Serine hydro-lyase (adding homocysteine) (EC 4.2.1.22, 4.2.1.21), encoded by QQR25275_1 or QQR25909_1.
- H2O + 2-Aminobut-2-enoate -> NH3 + 2-Oxobutyrate in the cytosol. 2-Aminobut-2-enoate aminohydrolase (spontaneous) (EC 4.4.1.2), encoded by QQR25940_1 or QQR26021_1.
- L-Serine + Homocysteine <-> H2O + (2R)-2-azaniumyl-4-{[(2R)-2-azaniumyl-2-carboxylatoethyl]sulfanyl}butanoate in the cytosol. L-serine hydro-lyase (adding homocysteine; L-cystathionine-forming) (EC 4.2.1.22, 4.2.1.21), encoded by QQR25275_1 or QQR25909_1.

Genes: QQR25940_1, QQR26021_1, QQR27932_1, QQR25275_1, QQR25909_1